Transport in Cystobacter fuscus
Subsystem of Cystobacter fuscus strain DSM 52655 (danielriosgarza/state_of_the_art_gapfilling), a genome-scale metabolic model of Cystobacter fuscus. It holds 64 reactions and 81 genes.
The model file names no subsystems; reactions are grouped by the subsystem or pathway that their identifiers have in BiGG, VMH, KEGG or MetaCyc, so a group may be only a fragment of its pathway.

1. hydrogenase (ubiquinone-8: 2 protons), EC 1.18.99.1
   2 H+ [cytosol] + H2 [cytosol] + Ubiquinone-8 [cytosol] → 2 H+ [extracellular space] + Ubiquinol-8 [cytosol]
   Genes: 43_._3_._peg_._2492

2. L-methionine R-oxide transport via ABC system
   H2O [cytosol] + ATP [cytosol] + L-methionine R-oxide [extracellular space] → ADP [cytosol] + Phosphate [cytosol] + H+ [cytosol] + L-methionine R-oxide [cytosol]
   Genes: (43_._3_._peg_._4714 or 43_._3_._peg_._6787) and (43_._3_._peg_._6788 or 43_._3_._peg_._4715)

3. Lead (Pb+2) ABC transporter
   H2O [cytosol] + ATP [cytosol] + Pb [cytosol] → ADP [cytosol] + Phosphate [cytosol] + H+ [cytosol] + Pb [extracellular space]
   Genes: 43_._3_._peg_._8104 or 43_._3_._peg_._637 or 43_._3_._peg_._97 or 43_._3_._peg_._8579 or 43_._3_._peg_._8113

4. phosphate ABC transporter permease protein
   PPi [cytosol] + H+ [cytosol] → PPi [extracellular space] + H+ [extracellular space]
   Genes: 43_._3_._peg_._9704

5. salicin transport via PEP:Pyr PTS
   Phosphoenolpyruvate [cytosol] + Salicin [extracellular space] ⇌ Pyruvate [cytosol] + Salicin-6P [cytosol]
   Genes: 43_._3_._peg_._628 or 43_._3_._peg_._1111 or 43_._3_._peg_._9708

6. D-glucosamine transport via PEP:Pyr PTS
   Phosphoenolpyruvate [cytosol] + GLUM [extracellular space] ⇌ Pyruvate [cytosol] + D-Glucosamine phosphate [cytosol]
   Genes: 43_._3_._peg_._9708 or 43_._3_._peg_._628 or 43_._3_._peg_._1111

7. D-fructose transport via PEP:Pyr PTS
   Phosphoenolpyruvate [cytosol] + D-Fructose [extracellular space] ⇌ Pyruvate [cytosol] + D-fructose-1-phosphate [cytosol]
   Genes: 43_._3_._peg_._626 and 43_._3_._peg_._628 and (43_._3_._peg_._628 or 43_._3_._peg_._1111 or 43_._3_._peg_._9708) and 43_._3_._peg_._626

8. mannitol transport via PEP:Pyr PTS
   Phosphoenolpyruvate [cytosol] + D-Mannitol [extracellular space] ⇌ Pyruvate [cytosol] + D-mannitol-1-phosphate [cytosol]
   Genes: 43_._3_._peg_._628 or 43_._3_._peg_._1111 or 43_._3_._peg_._9708

9. maltose transport via PEP:Pyr PTS
   Phosphoenolpyruvate [cytosol] + Maltose [extracellular space] ⇌ Pyruvate [cytosol] + maltose-6-phosphate [cytosol]
   Genes: 43_._3_._peg_._9389 or (43_._3_._peg_._628 or 43_._3_._peg_._1111 or 43_._3_._peg_._9708)

10. sucrose transport via PEP:Pyr PTS
   Phosphoenolpyruvate [cytosol] + Sucrose [extracellular space] ⇌ Pyruvate [cytosol] + 6-Phosphosucrose [cytosol]
   Genes: 43_._3_._peg_._628 or 43_._3_._peg_._1111 or 43_._3_._peg_._9708

11. Galactitol transport via PEP:Pyr PTS
   Phosphoenolpyruvate [cytosol] + Dulcose [extracellular space] ⇌ Pyruvate [cytosol] + Galactitol 1-phosphate [cytosol]
   Genes: 43_._3_._peg_._9708 or 43_._3_._peg_._628 or 43_._3_._peg_._1111

12. N-Acetyl-D-glucosamine transport via PEP:Pyr PTS
   Phosphoenolpyruvate [cytosol] + N-Acetyl-D-glucosamine [extracellular space] ⇌ Pyruvate [cytosol] + N-Acetyl-D-glucosamine 6-phosphate [cytosol]
   Genes: 43_._3_._peg_._1112 and (43_._3_._peg_._9708 or 43_._3_._peg_._628 or 43_._3_._peg_._1111) and 43_._3_._peg_._1112

13. arbutin transport via PEP:Pyr PTS
   Phosphoenolpyruvate [cytosol] + Ursin [extracellular space] ⇌ Pyruvate [cytosol] + Arbutin-6P [cytosol]
   Genes: 43_._3_._peg_._9708 or 43_._3_._peg_._1111 or 43_._3_._peg_._628

14. D-sorbitol transport via PEP:Pyr PTS
   Phosphoenolpyruvate [cytosol] + Sorbitol [extracellular space] ⇌ Pyruvate [cytosol] + Sorbitol 6-phosphate [cytosol]
   Genes: 43_._3_._peg_._9708 or 43_._3_._peg_._628 or 43_._3_._peg_._1111

15. D-mannose transport via PEP:Pyr PTS
   Phosphoenolpyruvate [cytosol] + D-Mannose [extracellular space] ⇌ Pyruvate [cytosol] + D-mannose-6-phosphate [cytosol]
   Genes: 43_._3_._peg_._9710 or (43_._3_._peg_._9711 and (43_._3_._peg_._628 or 43_._3_._peg_._1111 or 43_._3_._peg_._9708) and 43_._3_._peg_._9713 and 43_._3_._peg_._9712)

16. D-glucose transport via PEP:Pyr PTS
   D-Glucose [extracellular space] + Phosphoenolpyruvate [cytosol] ⇌ Pyruvate [cytosol] + D-glucose-6-phosphate [cytosol]
   Genes: 43_._3_._peg_._1111 or 43_._3_._peg_._628 or 43_._3_._peg_._9708

17. trehalose transport via PEP:Pyr PTS
   Phosphoenolpyruvate [cytosol] + TRHL [extracellular space] ⇌ Pyruvate [cytosol] + Trehalose 6-phosphate [cytosol]
   Genes: 43_._3_._peg_._1111 or 43_._3_._peg_._628 or 43_._3_._peg_._9708

18. Cadmium-translocating P-type ATPase, EC 3.6.3.3, 3.6.3.46, 3.A.3.-.-
   H2O [cytosol] + ATP [cytosol] + Cd2+ [cytosol] → ADP [cytosol] + Phosphate [cytosol] + H+ [cytosol] + Cd2+ [extracellular space]
   Genes: 43_._3_._peg_._8113 or 43_._3_._peg_._8579 or 43_._3_._peg_._637 or 43_._3_._peg_._97 or 43_._3_._peg_._8104

19. H2Ot5
   H2O [cytosol] → H2O [extracellular space]

20. NAD(P) transhydrogenase, EC 1.6.1.1
   NADH [cytosol] + NADP [cytosol] + 2 H+ [extracellular space] ⇌ NAD [cytosol] + NADPH [cytosol] + 2 H+ [cytosol]
   Genes: 43_._3_._peg_._1350

21. Ammonia transport via diffusion
   NH3 [extracellular space] ⇌ NH3 [cytosol]
   Genes: 43_._3_._peg_._9018

22. arginine/ornithine antiporter
   L-Arginine [extracellular space] + Ornithine [cytosol] ⇌ L-Arginine [cytosol] + Ornithine [extracellular space]
   Genes: 43_._3_._peg_._10353

23. transport of malonate [extraorganism-cytosol](secondary symport)
   Malonate [extracellular space] + Na+ [extracellular space] ⇌ Malonate [cytosol] + Na+_c [cytosol]
   Genes: 43_._3_._peg_._6813 and (43_._3_._peg_._6814 or 43_._3_._peg_._6804)

24. Proton sodium antiport
   H+ [cytosol] + Na+ [extracellular space] ⇌ H+ [extracellular space] + Na+_c [cytosol]
   Genes: 43_._3_._peg_._5028 or (43_._3_._peg_._9932 or 43_._3_._peg_._9584 or 43_._3_._peg_._5581) or (43_._3_._peg_._9932 or 43_._3_._peg_._9584 or 43_._3_._peg_._5581)

25. nonpolar-amino-acid-transporting ATPase, EC 3.6.3.22
   H2O [cytosol] + ATP [cytosol] + L-Methionine [extracellular space] → ADP [cytosol] + Phosphate [cytosol] + L-Methionine [cytosol] + H+ [cytosol]
   Genes: (43_._3_._peg_._4715 or 43_._3_._peg_._6788) and (43_._3_._peg_._4714 or 43_._3_._peg_._6787)

26. cytochrome oxidase bo3 (ubiquinol-8: 2.5 protons)
   0.5 O2 [cytosol] + 2.5 H+ [cytosol] + Ubiquinol-8 [cytosol] → H2O [cytosol] + 2.5 H+ [extracellular space] + Ubiquinone-8 [cytosol]
   Genes: (43_._3_._peg_._2493 and 43_._3_._peg_._2492) or 43_._3_._peg_._1504

27. spermidine transport via ABC system, EC 3.6.3.31
   H2O [cytosol] + ATP [cytosol] + Spermidine [extracellular space] → ADP [cytosol] + Phosphate [cytosol] + H+ [cytosol] + Spermidine [cytosol]
   Genes: 43_._3_._peg_._1060

28. D-methionine transport via ABC system, EC 7.4.2.j
   H2O [cytosol] + ATP [cytosol] + D-Methionine [extracellular space] → ADP [cytosol] + Phosphate [cytosol] + H+ [cytosol] + D-Methionine [cytosol]
   Genes: (43_._3_._peg_._4715 or 43_._3_._peg_._6788) and (43_._3_._peg_._6787 or 43_._3_._peg_._4714)

29. formate dehydrogenase (quinone-8: 2 protons), EC 1.2.2.1
   Formate [cytosol] + 3 H+ [cytosol] + Ubiquinone-8 [cytosol] → CO2 [cytosol] + 2 H+ [extracellular space] + Ubiquinol-8 [cytosol]
   Genes: 43_._3_._peg_._10361 and 43_._3_._peg_._10360

30. putrescine transport via ABC system, EC 3.6.3.31
   H2O [cytosol] + ATP [cytosol] + Putrescine [extracellular space] → ADP [cytosol] + Phosphate [cytosol] + H+ [cytosol] + Putrescine [cytosol]
   Genes: 43_._3_._peg_._1060

31. D-glucuronate transport via proton symport, reversible, EC 2.A.1.14.-
   H+ [extracellular space] + Glucuronate [extracellular space] ⇌ H+ [cytosol] + Glucuronate [cytosol]
   Genes: 43_._3_._peg_._9226

32. NADH dehydrogenase (ubiquinone-8 & 3.5 protons), EC 1.6.5.3
   NADH [cytosol] + 4.5 H+ [cytosol] + Ubiquinone-8 [cytosol] ⇌ NAD [cytosol] + 3.5 H+ [extracellular space] + Ubiquinol-8 [cytosol]
   Genes: 43_._3_._peg_._3455 and 43_._3_._peg_._1516 and 43_._3_._peg_._3457 and 43_._3_._peg_._3454 and 43_._3_._peg_._1510 and 43_._3_._peg_._3462 and 43_._3_._peg_._3456 and 43_._3_._peg_._3461 and 43_._3_._peg_._1511 and 43_._3_._peg_._1514 and 43_._3_._peg_._3458 and 43_._3_._peg_._1512 and 43_._3_._peg_._1513 and 43_._3_._peg_._1515

33. ATP phosphohydrolase (disaccharide-importing), EC 3.6.3.18
   H2O [cytosol] + ATP [cytosol] + Amylotriose [extracellular space] → ADP [cytosol] + Phosphate [cytosol] + H+ [cytosol] + Amylotriose [cytosol]
   Genes: 43_._3_._peg_._9389 or (43_._3_._peg_._9869 and (43_._3_._peg_._6752 or 43_._3_._peg_._6753))

34. D-galacturonate transport via proton symport, reversible, EC 2.A.1.14.-
   H+ [extracellular space] + D-Galacturonate [extracellular space] ⇌ H+ [cytosol] + D-Galacturonate [cytosol]
   Genes: 43_._3_._peg_._9226

35. ATP phosphohydrolase (polar-amino-acid-importing), EC 3.6.3.21
   H2O [cytosol] + ATP [cytosol] + L-Aspartate [extracellular space] → ADP [cytosol] + Phosphate [cytosol] + L-Aspartate [cytosol] + H+ [cytosol]
   Genes: 43_._3_._peg_._6350

36. K(+)-importing ATPase, EC 3.6.3.10, 3.6.3.12, 7.2.2.d
   H2O [cytosol] + ATP [cytosol] + K+ [extracellular space] → ADP [cytosol] + Phosphate [cytosol] + H+ [cytosol] + K+ [cytosol]
   Genes: 43_._3_._peg_._291 or 43_._3_._peg_._290 or 43_._3_._peg_._292

37. Maltose-ABC transport, EC 3.6.3.18, 3.6.3.19, 3.A.1.1.-
   H2O [cytosol] + ATP [cytosol] + Maltose [extracellular space] → ADP [cytosol] + Phosphate [cytosol] + H+ [cytosol] + Maltose [cytosol]
   Genes: 43_._3_._peg_._9389 or 43_._3_._peg_._9869 or (43_._3_._peg_._6753 or 43_._3_._peg_._6752)

38. ATP phosphohydrolase (polar-amino-acid-importing), EC 3.6.3.21
   H2O [cytosol] + ATP [cytosol] + L-Glutamate [extracellular space] → ADP [cytosol] + Phosphate [cytosol] + L-Glutamate [cytosol] + H+ [cytosol]
   Genes: 43_._3_._peg_._6350

39. Inorganic phosphate transporter, EC 2.A.20.-.-
   Phosphate [cytosol] + H+ [cytosol] → Phosphate [extracellular space] + H+ [extracellular space]
   Genes: 43_._3_._peg_._9704

40. sulfate-transporting ATPase, EC 3.6.3.25
   H2O [cytosol] + ATP [cytosol] + Sulfate [extracellular space] → ADP [cytosol] + Phosphate [cytosol] + Sulfate [cytosol] + H+ [cytosol]
   Genes: 43_._3_._peg_._9763 and 43_._3_._peg_._9762 and 43_._3_._peg_._9760 and 43_._3_._peg_._9761

41. ATP phosphohydrolase (ferric-ion-transporting), EC 3.6.3.30, 7.2.2.e
   H2O [cytosol] + ATP [cytosol] + fe3 [extracellular space] → ADP [cytosol] + Phosphate [cytosol] + H+ [cytosol] + fe3 [cytosol]

42. Nitrate reductase (Menaquinol-8)
   2 H+ [cytosol] + Nitrate [cytosol] + Menaquinol 8 [cytosol] ⇌ H2O [cytosol] + 2 H+ [extracellular space] + Nitrite [cytosol] + Menaquinone 8 [cytosol]
   Genes: 43_._3_._peg_._7948

43. cobalt transport in/out via permease (no H+)
   Co2+ [cytosol] ⇌ Co2+ [extracellular space]
   Genes: 43_._3_._peg_._5985

44. L-methionine S-oxide transport via ABC system
   H2O [cytosol] + ATP [cytosol] + L-Methionine S-oxide [extracellular space] → ADP [cytosol] + Phosphate [cytosol] + H+ [cytosol] + L-Methionine S-oxide [cytosol]
   Genes: (43_._3_._peg_._6787 or 43_._3_._peg_._4714) and (43_._3_._peg_._6788 or 43_._3_._peg_._4715)

45. chlorideion transport out via diffusion
   Cl- [cytosol] ⇌ Cl- [extracellular space]
   Genes: 43_._3_._peg_._9718 or 43_._3_._peg_._9179 or 43_._3_._peg_._9478 or 43_._3_._peg_._8697

46. Mercury (Hg+2) ABC transporter
   H2O [cytosol] + ATP [cytosol] + Hg2+ [cytosol] → ADP [cytosol] + Phosphate [cytosol] + H+ [cytosol] + Hg2+ [extracellular space]
   Genes: 43_._3_._peg_._97 or 43_._3_._peg_._637 or 43_._3_._peg_._8104 or 43_._3_._peg_._8113 or 43_._3_._peg_._8579

47. cytochrome oxidase bd (menaquinol-8: 2 protons)
   0.5 O2 [cytosol] + 2 H+ [cytosol] + Menaquinol 8 [cytosol] → H2O [cytosol] + 2 H+ [extracellular space] + Menaquinone 8 [cytosol]
   Genes: 43_._3_._peg_._2492 or 43_._3_._peg_._2493 or 43_._3_._peg_._1504

48. cytochrome-c oxidase (H+/e- = 2), EC 1.9.3.1
   0.5 O2 [cytosol] + 6 H+ [cytosol] + 2 Cytochrome c2+ [cytosol] ⇌ H2O [cytosol] + 4 H+ [extracellular space] + 2 Cytochrome c3+ [cytosol]
   Genes: (43_._3_._peg_._9068 or 43_._3_._peg_._10489) and (43_._3_._peg_._9067 or 43_._3_._peg_._10490) and (43_._3_._peg_._10491 or 43_._3_._peg_._9066)

49. thiosulfate transport via ABC system, EC 3.6.3.25, 7.3.2.d
   H2O [cytosol] + ATP [cytosol] + H2S2O3 [extracellular space] → ADP [cytosol] + Phosphate [cytosol] + H+ [cytosol] + H2S2O3 [cytosol]
   Genes: 43_._3_._peg_._9760 or 43_._3_._peg_._9763

50. maltohexaose transport via ABC system
   H2O [cytosol] + ATP [cytosol] + Maltohexaose [extracellular space] → ADP [cytosol] + Phosphate [cytosol] + H+ [cytosol] + Maltohexaose [cytosol]
   Genes: 43_._3_._peg_._9389 or 43_._3_._peg_._9869 or (43_._3_._peg_._6752 or 43_._3_._peg_._6753)

51. Biotin ABC transporter
   H2O [cytosol] + ATP [cytosol] + BIOT [extracellular space] → ADP [cytosol] + Phosphate [cytosol] + H+ [cytosol] + BIOT [cytosol]
   Genes: 43_._3_._peg_._6549 or 43_._3_._peg_._5746

52. O2 transport via diffusion
   O2 [extracellular space] ⇌ O2 [cytosol]

53. Uracil permease, EC 2.A.40.-.-
   H+ [extracellular space] + Uracil [extracellular space] ⇌ H+ [cytosol] + Uracil [cytosol]
   Genes: 43_._3_._peg_._1278

54. Potassium uptake, EC 1.A.1.-.-
   K+ [extracellular space] ⇌ K+ [cytosol]
   Genes: 43_._3_._peg_._9758

55. L-lysine transport out via proton antiport reversible
   L-Lysine [cytosol] + H+ [extracellular space] ⇌ L-Lysine [extracellular space] + H+ [cytosol]
   Genes: 43_._3_._peg_._1886

56. CO2 transporter via diffusion
   CO2 [extracellular space] ⇌ CO2 [cytosol]

57. Copper transport via ABC system
   H2O [cytosol] + ATP [cytosol] + Cu2+ [extracellular space] → ADP [cytosol] + Phosphate [cytosol] + Cu2+ [cytosol] + H+ [cytosol]
   Genes: 43_._3_._peg_._8579 or 43_._3_._peg_._8113 or 43_._3_._peg_._8104 or 43_._3_._peg_._637 or 43_._3_._peg_._97

58. Copper-transporting ATPase, EC 3.6.3.-, 3.6.3.4, 3.A.3.-.-
   H2O [cytosol] + ATP [cytosol] + Cu2+ [cytosol] → ADP [cytosol] + Phosphate [cytosol] + Cu2+ [extracellular space] + H+ [cytosol]
   Genes: 43_._3_._peg_._8579 or 43_._3_._peg_._8113 or 43_._3_._peg_._8104 or 43_._3_._peg_._637 or 43_._3_._peg_._97

59. Mg2+-importing ATPase, EC 3.6.3.2, 7.2.2.m
   H2O [cytosol] + ATP [cytosol] + Mg [extracellular space] → ADP [cytosol] + Phosphate [cytosol] + H+ [cytosol] + Mg [cytosol]

60. magnesium transport in/out via permease (no H+), EC 1.A.35.-.-
   Mg [cytosol] ⇌ Mg [extracellular space]
   Genes: 43_._3_._peg_._5985

61. EX_pro_L_e
   L-Proline [cytosol] ⇌ L-Proline [extracellular space]
   Genes: 43_._3_._peg_._2196

62. L-proline transport in via proton symport
   H+ [extracellular space] + L-Proline [extracellular space] ⇌ H+ [cytosol] + L-Proline [cytosol]
   Genes: 43_._3_._peg_._2196

63. glucose/mannose:H+ permease
   D-Glucose [extracellular space] + H+ [cytosol] + D-Mannose [cytosol] ⇌ D-Glucose [cytosol] + H+ [extracellular space] + D-Mannose [extracellular space]
   Genes: 43_._3_._peg_._7078

64. D-mannose transport in via proton symport
   H+ [extracellular space] + D-Mannose [extracellular space] ⇌ H+ [cytosol] + D-Mannose [cytosol]
   Genes: 43_._3_._peg_._7078

Genes: 43_._3_._peg_._2492, 43_._3_._peg_._4714, 43_._3_._peg_._6787, 43_._3_._peg_._6788, 43_._3_._peg_._4715, 43_._3_._peg_._8104, 43_._3_._peg_._637, 43_._3_._peg_._97, 43_._3_._peg_._8579, 43_._3_._peg_._8113, 43_._3_._peg_._9704, 43_._3_._peg_._628, 43_._3_._peg_._1111, 43_._3_._peg_._9708, 43_._3_._peg_._626, 43_._3_._peg_._1350, 43_._3_._peg_._9018, 43_._3_._peg_._10353, 43_._3_._peg_._6813, 43_._3_._peg_._6814, 43_._3_._peg_._6804, 43_._3_._peg_._9389, 43_._3_._peg_._2493, 43_._3_._peg_._1504, 43_._3_._peg_._1060, 43_._3_._peg_._1112, 43_._3_._peg_._10361, 43_._3_._peg_._10360, 43_._3_._peg_._9226, 43_._3_._peg_._3455, 43_._3_._peg_._1516, 43_._3_._peg_._3457, 43_._3_._peg_._3454, 43_._3_._peg_._1510, 43_._3_._peg_._3462, 43_._3_._peg_._3456, 43_._3_._peg_._3461, 43_._3_._peg_._1511, 43_._3_._peg_._1514, 43_._3_._peg_._3458, 43_._3_._peg_._1512, 43_._3_._peg_._1513, 43_._3_._peg_._1515, 43_._3_._peg_._9869, 43_._3_._peg_._6752, 43_._3_._peg_._6753, 43_._3_._peg_._6350, 43_._3_._peg_._291, 43_._3_._peg_._290, 43_._3_._peg_._292, 43_._3_._peg_._9710, 43_._3_._peg_._9711, 43_._3_._peg_._9713, 43_._3_._peg_._9712, 43_._3_._peg_._9763, 43_._3_._peg_._9762, 43_._3_._peg_._9760, 43_._3_._peg_._9761, 43_._3_._peg_._2196, 43_._3_._peg_._5028, 43_._3_._peg_._9932, 43_._3_._peg_._9584, 43_._3_._peg_._5581, 43_._3_._peg_._7948, 43_._3_._peg_._5985, 43_._3_._peg_._9718, 43_._3_._peg_._9179, 43_._3_._peg_._9478, 43_._3_._peg_._8697, 43_._3_._peg_._7078, 43_._3_._peg_._9068, 43_._3_._peg_._10489, 43_._3_._peg_._9067, 43_._3_._peg_._10490, 43_._3_._peg_._10491, 43_._3_._peg_._9066, 43_._3_._peg_._6549, 43_._3_._peg_._5746, 43_._3_._peg_._1278, 43_._3_._peg_._9758, 43_._3_._peg_._1886